bin_015 (David-Lee86/min-com-choc): L-phenylalanine degradation II (anaerobic)
Organism: an organism or community that the file does not name
3 reactions and 3 genes.

1. L-Phenylalanine:2-oxoglutarate aminotransferase
   L-phenylalanine + 2-oxoglutarate <-> 3-phenyl-2-oxopropanoate + L-glutamate  (cytosol)
   Genes: (bin_015_contig11_50222_51055_+) or (bin_015_contig11_48816_50018_+) or (bin_015_contig11_51010_51225_+)

2. Phenylpyruvate carboxy-lyase
   3-phenyl-2-oxopropanoate + H+ -> phenylacetaldehyde + CO2  (cytosol)

3. Phenylacetaldehyde:NAD+ oxidoreductase
   phenylacetaldehyde + H2O + NAD+ -> phenylacetate + NADH + 2 H+  (cytosol)

Genes: bin_015_contig11_50222_51055_+, bin_015_contig11_48816_50018_+, bin_015_contig11_51010_51225_+